One subsystem of output_pathwaytools_HS (PaulineGHG/aucomana), a genome-scale metabolic model of an organism or community that the file does not name: 3 reactions and 4 genes.

- 2-oxoglutarate + a [2-oxoglutarate dehydrogenase E2 protein] N6-lipoyl-L-lysine + H+ -> a [2-oxoglutarate dehydrogenase E2 protein] N6-S-succinyldihydrolipoyl-L-lysine + CO2 in the cytosol. dihydrolipoamide dehydrogenase, encoded by (CP000802_1_0120) or (CP000802_1_0772) or (CP000802_1_0771).
- CoA + a [2-oxoglutarate dehydrogenase E2 protein] N6-S-succinyldihydrolipoyl-L-lysine -> succinyl-CoA + a [2-oxoglutarate dehydrogenase E2 protein] N6-dihydrolipoyl-L-lysine in the cytosol. dihydrolipoamide dehydrogenase, encoded by (CP000802_1_0120) or (CP000802_1_0772).
- a [2-oxoglutarate dehydrogenase E2 protein] N6-dihydrolipoyl-L-lysine + NAD+ -> a [2-oxoglutarate dehydrogenase E2 protein] N6-lipoyl-L-lysine + NADH + H+ in the cytosol. dihydrolipoyllysine-residue succinyltransferase, E2 component of oxoglutarate dehydrogenase (succinyl-transferring) complex, encoded by (CP000802_1_0120) or (CP000802_1_0772) or (CP000802_1_0117).

Subsystem: 2-oxoglutarate decarboxylation to succinyl-CoA